Galactose metabolism in Coxiella burnetii RSA 331
Subsystem of 360115.5 (emmamglass/PATHGENN), a genome-scale metabolic model of Coxiella burnetii RSA 331. It holds 6 reactions and 6 genes.
The model file names no subsystems; reactions are grouped by the subsystem or pathway that their identifiers have in BiGG, VMH, KEGG or MetaCyc, so a group may be only a fragment of its pathway.
Identifiers like cbs:COXBURSA331_A0799 are KEGG genes, often of other species, which seem to stand in for this genome's matching genes.

1. 4-epimerase, EC 5.1.3.2
   UDP-glucose <=> UDP-galactose  (cytosol)
   Genes: cbs:COXBURSA331_A0799 or cbs:COXBURSA331_A1121 or cbs:COXBURSA331_A0795

2. UDP-D-galactopyranose furanomutase, EC 5.4.99.9
   UDP-galactose <=> UDP-D-galacto-1,4-furanose  (cytosol)
   Genes: zmm:Zmob_0545

3. CTP:D-Tagatose 6-phosphate 1-phosphotransferase, EC 2.7.1.11
   D-Tagatose 6-phosphate + CTP <=> D-Tagatose 1,6-biphosphate + H+ + CDP  (cytosol)
   Genes: cbu:CBU_0341

4. ITP:D-Tagatose 6-phosphate 1-phosphotransferase, EC 2.7.1.11
   ITP + D-Tagatose 6-phosphate <=> H+ + IDP + D-Tagatose 1,6-biphosphate  (cytosol)
   Genes: cbu:CBU_0341

5. UTP:D-Tagatose 6-phosphate 1-phosphotransferase, EC 2.7.1.11
   UTP + D-Tagatose 6-phosphate <=> UDP + H+ + D-Tagatose 1,6-biphosphate  (cytosol)
   Genes: cbu:CBU_0341

6. ATP:D-tagatose-6-phosphate 1-phosphotransferase, EC 2.7.1.11, 2.7.1.144, 2.7.1.56
   ATP + D-Tagatose 6-phosphate <=> ADP + H+ + D-Tagatose 1,6-biphosphate  (cytosol)
   Genes: cbu:CBU_0341 or cbs:COXBURSA331_A1422

Genes: zmm:Zmob_0545, cbs:COXBURSA331_A0799, cbs:COXBURSA331_A1121, cbs:COXBURSA331_A0795, cbu:CBU_0341, cbs:COXBURSA331_A1422